Fructose and mannose metabolism in Staphylococcus aureus A6224
Subsystem of AGORA2 Staphylococcus aureus A6224, a genome-scale metabolic model of Staphylococcus aureus A6224, version 2.01. It holds 6 reactions and 6 genes.

1. D-Fructose 1-Phosphate D-Glyceraldehyde-3-Phosphate-Lyase, EC 4.1.2.13
   D-Fructose 1-phosphate <-> Dihydroxyacetone phosphate + D-Glyceraldehyde  (cytosol)
   Genes: SAHG_RS16770

2. Hexokinase (D-Mannose:ATP), EC 2.7.1.1, 2.7.1.7
   ATP + D-Mannose -> ADP + H+ + D-Mannose 6-phosphate  (cytosol)

3. Mannose-6-Phosphate Isomerase, EC 5.3.1.8
   D-Mannose 6-phosphate <-> D-Fructose 6-phosphate  (cytosol)
   Genes: SAHG_RS12285 or SAHG_RS08165

4. mannitol-1-phosphate 5-dehydrogenase, EC 1.1.1.17
   D-Mannitol 1-phosphate + NAD+ <-> D-Fructose 6-phosphate + H+ + NADH  (cytosol)
   Genes: SAHG_RS08220

5. Phosphomannomutase, EC 5.4.2.8
   D-Mannose 1-phosphate <-> D-Mannose 6-phosphate  (cytosol)
   Genes: SAHG_RS18525

6. Hexokinase (D-Fructose:ATP), EC 2.7.1.1, 2.7.1.4
   ATP + D-Fructose -> ADP + D-Fructose 6-phosphate + H+  (cytosol)
   Genes: SAHG_RS05680

Genes: SAHG_RS16770, SAHG_RS05680, SAHG_RS08220, SAHG_RS12285, SAHG_RS08165, SAHG_RS18525